Cardiolipin Biosynthesis CL(16:0/16:1(9Z)/16:1(9Z)/16:1(9Z)) (SMP0077261, PW078277)

Organism: Bos taurus
Category: Metabolite Pathway / Metabolic
Propagated by homology from SMP0027064

Summary
Cardiolipin (CL) is an important component of the inner mitochondrial membrane where it constitutes about 20% of the total lipid composition. It is essential for the optimal function of numerous enzymes that are involved in mitochondrial energy metabolism. (Wikipedia) Cardiolipin biosynthesis occurs mainly in the mitochondria, but there also exists an alternative synthesis route for CDP-diacylglycerol that takes place in the endoplasmic reticulum. This second route may supplement this pathway. All membrane-localized enzymes are coloured dark green in the image. First, dihydroxyacetone phosphate (or glycerone phosphate) from glycolysis is used by the cytosolic enzyme glycerol-3-phosphate dehydrogenase [NAD(+)] to synthesize sn-glycerol 3-phosphate. Second, the mitochondrial outer membrane enzyme glycerol-3-phosphate acyltransferase esterifies an acyl-group to the sn-1 position of sn-glycerol 3-phosphate to form 1-acyl-sn-glycerol 3-phosphate (lysophosphatidic acid or LPA). Third, the enzyme 1-acyl-sn-glycerol-3-phosphate acyltransferase converts LPA into phosphatidic acid (PA or 1,2-diacyl-sn-glycerol 3-phosphate) by esterifying an acyl-group to the sn-2 position of the glycerol backbone. PA is then transferred to the inner mitochondrial membrane to continue cardiolipin synthesis. Fourth, magnesium-dependent phosphatidate cytidylyltransferase catalyzes the conversion of PA into CDP-diacylglycerol. Fifth, CDP-diacylglycerol--glycerol-3-phosphate 3-phosphatidyltransferase synthesizes phosphatidylglycerophosphate (PGP). Sixth, phosphatidylglycerophosphatase and protein-tyrosine phosphatase dephosphorylates PGP to form phosphatidylglycerol (PG). Last, cardiolipin synthase catalyzes the synthesis of cardiolipin by transferring a phosphatidyl group from a second CDP-diacylglycerol to PG. It requires a divalent metal cation cofactor.

Reactions and transport
1. NADH + Dihydroxyacetone phosphate + Hydrogen Ion => NAD + Glycerol 3-phosphate; enzyme: Glycerol-3-phosphate dehydrogenase [NAD(+)], cytoplasmic (GPD1)
2. Palmityl-CoA + Glycerol 3-phosphate => Coenzyme A + LPA(16:0/0:0); enzyme: Dihydroxyacetone phosphate acyltransferase (GNPAT)
3. LPA(16:0/0:0) + Palmitoleyl-CoA => Coenzyme A + PA(16:0/16:1(9Z)); enzyme: 1-acyl-sn-glycerol-3-phosphate acyltransferase delta (AGPAT4)
4. Transport: PA(16:0/16:1(9Z)) [Mitochondrial Outer Membrane] => PA(16:0/16:1(9Z)) [Mitochondrial Inner Membrane]
5. Cytidine triphosphate + PA(16:0/16:1(9Z)) => CDP-DG(16:0/16:1(9Z)) + Pyrophosphate; enzyme: Phosphatidate cytidylyltransferase 2 (CDS2); EC 2.7.7.41
6. CDP-DG(16:0/16:1(9Z)) + Glycerol 3-phosphate => PGP(16:0/16:1(9Z)) + Cytidine monophosphate; enzyme: CDP-diacylglycerol--glycerol-3-phosphate 3-phosphatidyltransferase, mitochondrial (PGS1); EC 2.7.8.5
7. PGP(16:0/16:1(9Z)) + Water => PG(16:0/16:1(9Z)) + Phosphate; enzyme: Protein tyrosine phosphatase, mitochondrial 1 (PTPMT1)
8. PG(16:0/16:1(9Z)) + CDP-DG(16:1(9Z)/16:1(9Z)) => Cytidine monophosphate + CL(16:0/16:1(9Z)/16:1(9Z)/16:1(9Z)); enzyme: CRLS1 protein (CRLS1)

Linked pathways
Glycolysis via Dihydroxyacetone phosphate

Proteins
Glycerol-3-phosphate dehydrogenase [NAD(+)], cytoplasmic (GPD1, Q5EA88); Phosphatidate cytidylyltransferase 2 (CDS2, A0JNC1); Dihydroxyacetone phosphate acyltransferase (GNPAT, A4IF87); CDP-diacylglycerol--glycerol-3-phosphate 3-phosphatidyltransferase, mitochondrial (PGS1, Q2KJ28); CRLS1 protein (CRLS1, A5PJS7); Protein tyrosine phosphatase, mitochondrial 1 (PTPMT1, Q2NKZ7); 1-acyl-sn-glycerol-3-phosphate acyltransferase delta (AGPAT4, Q5E9R2)

Metabolites
CDP-DG(16:0/16:1(9Z)); CDP-DG(16:1(9Z)/16:1(9Z)); CL(16:0/16:1(9Z)/16:1(9Z)/16:1(9Z)); Coenzyme A; Cytidine monophosphate; Cytidine triphosphate; Dihydroxyacetone phosphate; Glycerol 3-phosphate; Hydrogen Ion; LPA(16:0/0:0); NAD; NADH; PA(16:0/16:1(9Z)); PG(16:0/16:1(9Z)); PGP(16:0/16:1(9Z)); Palmitoleyl-CoA; Palmityl-CoA; Phosphate; Pyrophosphate; Water

References
PMID 22409430, PMID 16305752, PMID 19393038